# Cardiolipin Biosynthesis CL(a-13:0/14:0/i-17:0/25:0) (SMP0230821)

Organism: Homo sapiens
Category: Metabolite Pathway / Metabolic

## Summary
Cardiolipin (CL) is an important component of the inner mitochondrial membrane where it constitutes about 20% of the total lipid composition. It is essential for the optimal function of numerous enzymes that are involved in mitochondrial energy metabolism (Wikipedia). Cardiolipin biosynthesis occurs mainly in the mitochondria, but there also exists an alternative synthesis route for CDP-diacylglycerol that takes place in the endoplasmic reticulum. This second route may supplement this pathway. All membrane-localized enzymes are coloured dark green in the image. First, dihydroxyacetone phosphate (or glycerone phosphate) from glycolysis is used by the cytosolic enzyme glycerol-3-phosphate dehydrogenase [NAD(+)] to synthesize sn-glycerol 3-phosphate. Second, the mitochondrial outer membrane enzyme glycerol-3-phosphate acyltransferase esterifies an acyl-group to the sn-1 position of sn-glycerol 3-phosphate to form 1-acyl-sn-glycerol 3-phosphate (lysophosphatidic acid or LPA). Third, the enzyme 1-acyl-sn-glycerol-3-phosphate acyltransferase converts LPA into phosphatidic acid (PA or 1,2-diacyl-sn-glycerol 3-phosphate) by esterifying an acyl-group to the sn-2 position of the glycerol backbone. PA is then transferred to the inner mitochondrial membrane to continue cardiolipin synthesis. Fourth, magnesium-dependent phosphatidate cytidylyltransferase catalyzes the conversion of PA into CDP-diacylglycerol. Fifth, CDP-diacylglycerol--glycerol-3-phosphate 3-phosphatidyltransferase synthesizes phosphatidylglycerophosphate (PGP). Sixth, phosphatidylglycerophosphatase and protein-tyrosine phosphatase dephosphorylates PGP to form phosphatidylglycerol (PG). Last, cardiolipin synthase catalyzes the synthesis of cardiolipin by transferring a phosphatidyl group from a second CDP-diacylglycerol to PG. It requires a divalent metal cation cofactor.

## Reactions among these elements
1. Dihydroxyacetone phosphate + NADH => Glycerol 3-phosphate + NAD; catalysed by Glycerol-3-phosphate dehydrogenase [NAD(+)], cytoplasmic (GPD1)
2. Anteisotridecanoyl-CoA + Glycerol 3-phosphate => Coenzyme A + LysoPA(a-13:0/0:0); catalysed by Glycerol-3-phosphate acyltransferase (GPAM)

## Proteins
Glycerol-3-phosphate dehydrogenase [NAD(+)], cytoplasmic (GPD1, P21695); 1-Acyl-sn-glycerol-3-phosphate acyltransferase epsilon (AGPAT5, Q9NUQ2); Phosphatidate cytidylyltransferase 2 (CDS2, O95674); CDP-diacylglycerol--glycerol-3-phosphate 3-phosphatidyltransferase, mitochondrial (PGS1, Q32NB8); Phosphatidylglycerophosphatase and protein-tyrosine phosphatase 1 (PTPMT1, Q8WUK0); Cardiolipin synthase (CRLS1, Q9UJA2); Glycerol-3-phosphate acyltransferase

## Genes in the diagram
GPAM

## Metabolites
Anteisotridecanoyl-CoA; Coenzyme A; Cytidine monophosphate; Cytidine triphosphate; Dihydroxyacetone phosphate; Glycerol 3-phosphate; Hydrogen Ion; LysoPA(a-13:0/0:0); NAD; NADH; PG(16:0/16:0); Phosphate; Pyrophosphate; Tetradecanoyl-CoA ; Water

## References
PMID 16678169, PMID 21173190, PMID 22409430, PMID 16460752, PMID 24549054, PMID 7772607, PMID 14702039, PMID 17974005